Ubiquinone and other terpenoid-quinone biosynthesis in an organism or community that the file does not name
Subsystem of Chryseobacterium_0 (cgj-tang/MAMBO_MCMC_run), a genome-scale metabolic model of an organism or community that the file does not name. It holds 16 reactions and 8 genes.
The model file names no subsystems; reactions are grouped by the subsystem or pathway that their identifiers have in BiGG, VMH, KEGG or MetaCyc, so a group may be only a fragment of its pathway.

reaction | equation | compartment | EC | gene rule | PMID
L-Tyrosine:2-oxoglutarate aminotransferase | 2-Oxoglutarate + L-Tyrosine <-> L-Glutamate + p-hydroxyphenylpyruvate | cytosol_0 | 2.6.1.1, 2.6.1.5, 2.6.1.57 | (kb|g.1984.peg.1161) and unknown gene | -
2-succinyl-5-enolpyruvyl-6-hydroxy-3-cyclohexene-1-carboxylate | 2-Oxoglutarate + H+ + Isochorismate <-> CO2 + 2-Succinyl-5-enolpyruvyl-6-hydroxy-3-cyclohexene-1-carboxylate | cytosol_0 | 2.2.1.9 | kb|g.1984.peg.4228 | -
rxn05024 | H+ + Succinylbenzoyl-CoA -> H2O + 1,4-Dihydroxy-2-naphthoyl-CoA | cytosol_0 | 4.1.3.36 | kb|g.1984.peg.163 | -
rxn03397_c0 | S-Adenosyl-L-methionine + 2-Octaprenyl-6-methoxy-1,4-benzoquinone -> S-Adenosyl-homocysteine + H+ + 2-Octaprenyl-3-methyl-6-methoxy-1,4-benzoquinone | cytosol_0 | 2.1.1.201 | (kb|g.1984.peg.1117) or (kb|g.1984.peg.2146) | -
2-Octaprenyl-3-methyl-6-methoxy-1,4-benzoquinone ,NADPH2:oxygen | NADPH + O2 + 2-Octaprenyl-3-methyl-6-methoxy-1,4-benzoquinone -> H2O + NADP + 2-Octaprenyl-3-methyl-5-hydroxy-6-methoxy-1,4-benzoquinone | cytosol_0 | 1.14.13.- | unknown gene | -
3-demethylubiquinone-9 3-o-methyltransferase | S-Adenosyl-L-methionine + 2-Octaprenyl-3-methyl-5-hydroxy-6-methoxy-1,4-benzoquinone -> S-Adenosyl-homocysteine + Ubiquinone-8 | cytosol_0 | 2.1.1.64 | unknown gene | -
rxn04673 | 1-4-Dihydroxy-2-naphthoate + Phytyl diphosphate -> CO2 + PPi + H+ + Demethylphylloquinone | cytosol_0 | 2.5.1.- | kb|g.1984.peg.232 | -
rxn04674 | S-Adenosyl-L-methionine + Demethylphylloquinone -> S-Adenosyl-homocysteine + H+ + Vitamin K1 | cytosol_0 | 2.1.1.163 | (kb|g.1984.peg.1117) or (kb|g.1984.peg.2146) | -
O-Succinylbenzoate:CoA ligase (AMP-forming) | PPi + AMP + Succinylbenzoyl-CoA -> ATP + CoA + H+ + Succinylbenzoate | cytosol_0 | 6.2.1.26 | unknown gene | -
O-succinylbenzoate-CoA synthase | H2O + Succinylbenzoate -> SHCHC | cytosol_0 | 4.2.1.113 | unknown gene | -
2-succinyl-6-hydroxy-2,4-cyclohexadiene-1-carboxylate synthase | Pyruvate + SHCHC -> 2-Succinyl-5-enolpyruvyl-6-hydroxy-3-cyclohexene-1-carboxylate | cytosol_0 | 4.2.99.20 | unknown gene | -
Hydroxybenzoate octaprenyltransferase | 4-Hydroxybenzoate + Farnesylfarnesylgeraniol -> PPi + 3-Octaprenyl-4-hydroxybenzoate | cytosol_0 | 2.5.1.-, 2.5.1.39 | unknown gene | -
Octaprenyl-hydroxybenzoate decarboxylase | H+ + 3-Octaprenyl-4-hydroxybenzoate -> CO2 + 2-Octaprenylphenol | cytosol_0 | 4.1.1.- | unknown gene | -
rxn03394 | NADPH + O2 + H+ + 2-Octaprenylphenol -> H2O + NADP + 2-Octaprenyl-6-hydroxyphenol | cytosol_0 | 1.14.13.- | (kb|g.1984.peg.2285) or (kb|g.1984.peg.1196) | -
2-octaprenyl-6-hydroxyphenol methylase | S-Adenosyl-L-methionine + 2-Octaprenyl-6-hydroxyphenol -> S-Adenosyl-homocysteine + H+ + 2-Octaprenyl-6-methoxyphenol | cytosol_0 | 2.1.1.222 | unknown gene | -
Chorismate hydroxymutase | Isochorismate -> Chorismate | cytosol_0 | 5.4.4.2, 5.4.99.6 | unknown gene | -